# Nicotinate and nicotinamide metabolism - Treponema pallidum Fribourg-Blanc
KEGG pathway tpb00760
Organism: Treponema pallidum Fribourg-Blanc (Prokaryotes > Bacteria > Spirochaetota > Treponema)
Genes are placed on KEGG's reference pathway by orthology. The organism may not use every step.
Class: Metabolism > Metabolism of cofactors and vitamins

## Reactions
* Nicotinate D-ribonucleotide <=> Deamino-NAD+. ATP + Nicotinate D-ribonucleotide <=> Diphosphate + Deamino-NAD+ (R03005, EC 2.7.7.18). Catalysed by nicotinate-nucleotide adenylyltransferase: nadD (TPFB_0741).
* Deamino-NAD+ => NAD+. ATP + Deamino-NAD+ + L-Glutamine + H2O <=> AMP + Diphosphate + NAD+ + L-Glutamate (R00257, EC 6.3.5.1). Catalysed by NAD+ synthase (glutamine-hydrolysing): nadE (TPFB_0780).
* Nicotinate D-ribonucleotide <=> Nicotinate. Nicotinate D-ribonucleotide + Diphosphate + ADP + Orthophosphate <=> Nicotinate + 5-Phospho-alpha-D-ribose 1-diphosphate + ATP + H2O + H+ (R01724, EC 6.3.4.21). Catalysed by nicotinate phosphoribosyltransferase: pncB (TPFB_0628).
* Nicotinate D-ribonucleotide => Nicotinate D-ribonucleoside. Nicotinate D-ribonucleotide + H2O <=> Nicotinate D-ribonucleoside + Orthophosphate (R03346, EC 3.1.3.5). Catalysed by 5'/3'-nucleotidase: surE (TPFB_0419); 5'-nucleotidase / UDP-sugar diphosphatase: ushA (TPFB_0104).
* Nicotinate D-ribonucleoside <=> Nicotinate. Nicotinate D-ribonucleoside + Orthophosphate <=> Nicotinate + alpha-D-Ribose 1-phosphate + H+ (R02295, EC 2.4.2.1). Catalysed by purine-nucleoside phosphorylase: deoD (TPFB_0734).
* Nicotinamide D-ribonucleotide <=> NAD+. ATP + Nicotinamide D-ribonucleotide <=> Diphosphate + NAD+ (R00137, EC 2.7.7.18). Catalysed by nicotinate-nucleotide adenylyltransferase: nadD.
* NAD+ => NADP+. ATP + NAD+ <=> ADP + NADP+ (R00104, EC 2.7.1.23). Catalysed by NAD+ kinase: ppnK (TPFB_0441).
* Nicotinamide D-ribonucleotide => Nicotinamide-beta-riboside. Nicotinamide D-ribonucleotide + H2O <=> Nicotinamide-beta-riboside + Orthophosphate (R02323, EC 3.1.3.5). Catalysed by 5'/3'-nucleotidase: surE; 5'-nucleotidase / UDP-sugar diphosphatase: ushA.
* Nicotinamide-beta-riboside <=> Nicotinamide. Nicotinamide-beta-riboside + Orthophosphate <=> Nicotinamide + alpha-D-Ribose 1-phosphate (R02294, EC 2.4.2.1). Catalysed by purine-nucleoside phosphorylase: deoD.
